Model Exported from COBRA Toolbox (emilpaulitz/PCM): Shikimate Pathway
Organism: Arabidopsis thaliana
7 reactions and 4 genes.

reaction | equation | compartment | EC | gene rule | PMID
5-O-(1-Carboxyvinyl)-3-phosphoshikimate phosphate-lyase (chorismate-forming) | 5-Enolpyruvyl-shikimate-3-phosphate => Orthophosphate + Chorismate | chloroplast | 4.2.3.5 | - | -
Phosphoenolpyruvate:D-erythrose-4-phosphate C-(1-carboxyvinyl)transferase (phosphate hydrolysing, 2-carboxy-2-oxoethyl-forming) | H2O, water + Phosphoenolpyruvate + Erythrose 4-phosphate <=> Orthophosphate + 3-Deoxy-D-arabino-heptulosonate-7-phosphate | chloroplast | 2.5.1.54 | AXG93_4346s1040 | -
2-Dehydro-3-deoxy-D-arabino-heptonate 7-phosphate phosphate-lyase (cyclyzing) | 3-Deoxy-D-arabino-heptulosonate-7-phosphate => Orthophosphate + 3-Dehydroquinate | chloroplast | 4.2.3.4 | AXG93_4324s1570 | -
3-dehydroquinate hydro-lyase | 3-Dehydroquinate <=> H2O, water + 3-Dehydroshikimate | chloroplast | 4.2.1.10 | - | -
shikimate:NADP+ 3-oxidoreductase | NADPH + H+, proton + 3-Dehydroshikimate => NADP+ + Shikimate | chloroplast | 1.1.1.25, 1.1.1.282 | - | -
SA kinase | Adenosine 5-triphosphate + Shikimate => Adenosine 5-diphosphate + H+, proton + Shikimate 3-phosphate | chloroplast | 2.7.1.71 | AXG93_4139s1080 | -
phosphoenolpyruvate:3-phosphoshikimate 5-O-(1-carboxyvinyl)-transferase | Phosphoenolpyruvate + Shikimate 3-phosphate <=> Orthophosphate + 5-Enolpyruvyl-shikimate-3-phosphate | chloroplast | 2.5.1.19 | AXG93_93s1370 | -